One subsystem of EMBL GEMs Lactobacillus paracasei subsp paracasei JCM 8130, a genome-scale metabolic model of Lactobacillus paracasei subsp paracasei JCM 8130: 4 reactions and 2 genes.
The model file names no subsystems; reactions are grouped by the subsystem or pathway that their identifiers have in BiGG, VMH, KEGG or MetaCyc, so a group may be only a fragment of its pathway.

- H2O + NMN -> Phosphate + N Ribosylnicotinamide C11H15N2O5 in the cytosol. Nicotinamide ribonucleotide phosphohydrolase (EC 3.1.3.5), encoded by WP_003574158.1.
- Phosphate + N Ribosylnicotinamide C11H15N2O5 <-> H+ + Nicotinamide + Alpha-D-Ribose 1-phosphate in the cytosol. Purine nucleoside phosphorylase (EC 2.4.2.1), encoded by WP_003563103.1.
- H+ + Nicotinate + Alpha-D-Ribose 1-phosphate -> Phosphate + Nicotinate D-ribonucleoside in the cytosol. Nucleotide phosphatase (EC 2.4.2.1), no gene assigned.
- ATP + Nicotinate D-ribonucleoside -> ADP + H+ + Nicotinate D-ribonucleotide in the cytosol. Nicotinate D-ribonucleotide synthase (ATP) (EC 2.7.1.173), encoded by WP_003574158.1.

Subsystem: NAD Metabolism